One subsystem of AGORA2 Escherichia coli KTE48, a genome-scale metabolic model of Escherichia coli KTE48, version 2.01: 4 reactions and 3 genes.

1. Dimethylallyltranstransferase, EC 2.5.1.1
   Dimethylallyl diphosphate + Isopentenyl diphosphate → Geranyl diphosphate + Diphosphate  (cytosol)
   Genes: unknown genes and A1S5_RS02955 and A1S5_RS17090
   Rhea 22411; KEGG R01658; MetaNetX MNXR97512

2. Geranyltranstransferase, EC 2.5.1.10
   Geranyl diphosphate + Isopentenyl diphosphate → Farnesyl diphosphate + Diphosphate  (cytosol)
   Genes: (A1S5_RS17090 and A1S5_RS02955 and unknown genes or A1S5_RS17090
   Rhea 19364; KEGG R02003; MetaNetX MNXR99634

3. Farnesyltranstransferase, EC 2.5.1.29
   Farnesyl diphosphate + Isopentenyl diphosphate → 2-trans,6-trans,10-trans-geranylgeranyl diphosphate(3-) + Diphosphate  (cytosol)
   Genes: A1S5_RS02955
   MetaNetX MNXR55435

4. Farnesyltranstransferase (Trans, Trans, Cis-Geranylgeranyl Diphosphate-Generating), EC 2.5.1.-
   Farnesyl diphosphate + Isopentenyl diphosphate → Diphosphate + trans,trans,cis-Geranylgeranyl diphosphate  (cytosol)
   Genes: A1S5_RS18325
   MetaNetX MNXR99666

Subsystem: Cholesterol metabolism